Inositol phosphate metabolism in Escherichia coli O139:H28 (strain E24377A / ETEC)
Subsystem of Path2Models BMID000000141502, a genome-scale metabolic model of Escherichia coli O139:H28 (strain E24377A / ETEC). It holds 7 reactions and 6 genes.
The model assigns no subsystems; reactions are grouped by the KEGG pathway of their KEGG reaction, so a group may be only a fragment of its pathway. Arrows are two-way because the pipeline did not curate directions.

reaction | equation | compartment | EC | gene rule | PMID
MNXR5115_i: D-glyceraldehyde-3-phosphate aldose-ketose-isomerase | glycerone phosphate ⇌ D-glyceraldehyde 3-phosphate | intracellular | 5.3.1.1 | EcE24377A_4453 or MetaCyc_GH7P_4433_MONOMER | -
MNXR6331_i: myo-inositol-hexakisphosphate 4-phosphohydrolase | H2O + 1D-myo-inositol hexakisphosphate ⇌ 1D-myo-inositol 1,2,3,5,6-pentakisphosphate(10-) + phosphate | intracellular | 3.1.3.26, 3.1.3.62 | EcE24377A_1096 or MetaCyc_GH7P_1087_MONOMER | -
MNXR3547_i: 1D-myo-Inositol 4-phosphate phosphohydrolase | H2O + 1D-myo-inositol 4-phosphate(2-) ⇌ myo-inositol + phosphate | intracellular | 3.1.3.25 | EcE24377A_2818 or MetaCyc_GH7P_2799_MONOMER | -
MNXR3546_i: 1D-myo-Inositol 3-phosphate phosphohydrolase | H2O + 1D-myo-inositol 3-phosphate(2-) ⇌ myo-inositol + phosphate | intracellular | 3.1.3.25 | EcE24377A_2818 or MetaCyc_GH7P_2799_MONOMER | -
MNXR3542_i: 1D-myo-Inositol 1-phosphate phosphohydrolase | H2O + 1D-myo-inositol 1-phosphate(2-) ⇌ myo-inositol + phosphate | intracellular | 3.1.3.25 | EcE24377A_2818 | -
MNXR54751_i: 1-Phosphatidyl-1D-myo-inositol-4,5-bisphosphate inositoltrisphosphohydrolase | H2O + 1-phosphatidyl-1D-myo-inositol 3,4-bisphosphate ⇌ H(+) + 1D-myo-inositol 1,4,5-trisphosphate + 1,2-diacyl-sn-glycerol | intracellular | 3.1.4.11 | - | -
MNXR60386_i: 1D-myo-inositol-3-phosphate lyase (isomerizing) | beta-D-glucose 6-phosphate(2-) ⇌ 1D-myo-inositol 3-phosphate(2-) | intracellular | 5.5.1.4 | - | -

Genes: EcE24377A_4453, MetaCyc_GH7P_4433_MONOMER, EcE24377A_2818, MetaCyc_GH7P_2799_MONOMER, EcE24377A_1096, MetaCyc_GH7P_1087_MONOMER